One subsystem of 211880.31 (emmamglass/PATHGENN), a genome-scale metabolic model of Leptospira interrogans serovar Canicola: 14 reactions and 17 genes.
The model file names no subsystems; reactions are grouped by the subsystem or pathway that their identifiers have in BiGG, VMH, KEGG or MetaCyc, so a group may be only a fragment of its pathway.
Identifiers like lil:LA_0833 are KEGG genes, often of other species, which seem to stand in for this genome's matching genes.

- Pantetheine + ATP <=> Phosphopantetheine + ADP + H+ in the cytosol. ATP:pantothenate 4'-phosphotransferase (EC 2.7.1.33, 2.7.1.34), encoded by lil:LA_0833.
- ATP + Phosphopantetheine => Dephospho-CoA + PPi in the cytosol. Pantetheine-Phosphate Adenylyltransferase (EC 2.7.7.3), encoded by lil:LA_4167.
- H2O + Dephospho-CoA <=> AMP + 2 H+ + Phosphopantetheine in the cytosol. Dephospho-CoA nucleotidohydrolase (EC 3.6.1.9), encoded by pdag:4362423_01603.
- ATP + Dephospho-CoA => ADP + CoA + H+ in the cytosol. Dephospho-Coa Kinase (EC 2.7.1.24), encoded by lil:LA_3863.
- ATP + PAN <=> 4-phosphopantothenate + ADP + H+ in the cytosol. ATP:pantothenate 4'-phosphotransferase (EC 2.7.1.33), encoded by lil:LA_0833.
- 4-phosphopantothenate + CTP + L-Cysteine => PPi + CMP + 2 H+ + (R)-4'-Phosphopantothenoyl-L-cysteine in the cytosol. (R)-4'-Phosphopantothenate:L-Cysteine Ligase (EC 6.3.2.5), encoded by lis:LIL_13241.
- (R)-4'-Phosphopantothenoyl-L-cysteine + H+ => Phosphopantetheine + CO2 in the cytosol. N-[(R)-4'-Phosphopantothenoyl]-L-cysteine carboxy-lyase (EC 4.1.1.36), encoded by lil:LA_3936.
- N-Pantothenoylcysteine + ATP <=> ADP + H+ + (R)-4'-Phosphopantothenoyl-L-cysteine in the cytosol. ATP:pantothenate 4'-phosphotransferase (EC 2.7.1.33), encoded by lil:LA_0833.
- 2 Pyruvate + H+ => ALCTT + CO2 in the cytosol. Acetolactate Synthase (EC 2.2.1.6), encoded by lil:LA_2569 or rub:GBA63_11955 or lil:LA_2570 or lic:LIC_12764.
- NADPH + H+ + ALCTT <=> 2,3-Dihydroxy-isovalerate + NADP in the cytosol. 2,3-Dihydroxy-3-Methylbutanoate:Nadp+ Oxidoreductase (Isomerizing) (EC 1.1.1.86), encoded by lil:LA_4242.
- 2,3-Dihydroxy-isovalerate => H2O + 3-Methyl-2-oxobutanoate in the cytosol. 2,3-Dihydroxy-3-methylbutanoate hydro-lyase (EC 4.2.1.9), encoded by lil:LA_2959.
- H2O + 3-Methyl-2-oxobutanoate + 5-10-Methylenetetrahydrofolate <=> Tetrahydrofolate + 2-Dehydropantoate in the cytosol. 3-CH3-2-OXOBUTANOATE-OH-CH3-XFER-RXN (EC 2.1.2.11), encoded by lil:LA_3958.
- NADP + Pantoate <=> 2-Dehydropantoate + NADPH + H+ in the cytosol. (R)-Pantoate:NADP+ 2-oxidoreductase (EC 1.1.1.169), encoded by lil:LA_2190 or lil:LA_3613 or sdz:Asd1617_00381.
- apo-ACP + CoA <=> Adenosine 3-5-bisphosphate + ACP in the cytosol. CoA:apo-[acyl-carrier-protein] pantetheinephosphotransferase (EC 2.7.8.-, 2.7.8.7), encoded by lil:LA_3302.

Subsystem: Pantothenate and CoA biosynthesis